46506.2062 (emmamglass/PATHGENN): Chlorocyclohexane and chlorobenzene degradation
Organism: Bacteroides stercoris
10 reactions and 4 genes.
The model file names no subsystems; reactions are grouped by the subsystem or pathway that their identifiers have in BiGG, VMH, KEGG or MetaCyc, so a group may be only a fragment of its pathway.
Gene identifiers with a prefix, such as thc:TCCBUS3UF1_17280, appear to be sequence matches in KEGG and can belong to other species.

1. 4-carboxymethylenebut-2-en-4-olide lactonohydrolase, EC 3.1.1.45
   trans-4-Carboxymethylenebut-2-en-4-olide + H2O <-> Maleylacetate + H+  (cytosol)
   Genes: thc:TCCBUS3UF1_17280 or lgl:AO203_08880

2. 4-Carboxymethylenebut-2-en-4-olide lactonohydrolase, EC 3.1.1.45
   4-Carboxymethylenebut-2-en-4-olide + H2O <-> H+ + Maleylacetate  (cytosol)
   Genes: thc:TCCBUS3UF1_17280 or lgl:AO203_08880

3. 4-carboxymethylenebut-2-en-4-olide lactonohydrolase, EC 3.1.1.45
   2,5-Dichloro-carboxymethylenebut-2-en-4-olide + H2O -> 2,5-Dichloro-4-oxohex-2-enedioate + H+  (cytosol)
   Genes: thc:TCCBUS3UF1_17280 or lgl:AO203_08880

4. 2,3,5-trichlorodienelactone lactonohydrolase, EC 3.1.1.45
   2,3,5-Trichlorodienelactone + H2O -> 2,3,5-Trichloromaleylacetate + H+  (cytosol)
   Genes: thc:TCCBUS3UF1_17280 or lgl:AO203_08880

5. rxn03691, EC 5.5.1.1
   3-Chloro-cis,cis-muconate + H+ <-> Cl- + Protoanemonin + CO2  (cytosol)
   Genes: toy:FO059_13940

6. LINB2-RXN, EC 3.8.1.5
   2,4,5-Trichloro-2,5-cyclohexadiene-1-ol + H2O <-> 2,5-Dichloro-2,5-cyclohexadiene-1,4-diol + H+ + Cl-  (cytosol)
   Genes: dia:Dtpsy_1592

7. 1,3,4,6-Tetrachloro-1,4-cyclohexadiene chlorohydrolase, EC 3.8.1.5
   1,3,4,6-Tetrachloro-1,4-cyclohexadiene + H2O <-> H+ + Cl- + 2,4,5-Trichloro-2,5-cyclohexadiene-1-ol  (cytosol)
   Genes: dia:Dtpsy_1592

8. beta-hexachlorocyclohexane halidohydrolase, EC 3.8.1.5
   beta-BHC + H2O <-> beta-2,3,4,5,6-Pentachlorocyclohexanol + H+ + Cl-  (cytosol)
   Genes: dia:Dtpsy_1592

9. beta-2,3,4,5,6-Pentachlorocyclohexanol halidohydrolase, EC 3.8.1.5
   H2O + beta-2,3,4,5,6-Pentachlorocyclohexanol <-> beta-2,3,5,6-Tetrachloro-1,4-cyclohexanediol + H+ + Cl-  (cytosol)
   Genes: dia:Dtpsy_1592

10. Protoanemonin lactonohydrolase, EC 3.1.1.45
   Protoanemonin + H2O <-> cis-Acetylacrylate + H+  (cytosol)
   Genes: thc:TCCBUS3UF1_17280 or lgl:AO203_08880